Exchange and demand reactions in an organism or community that the file does not name
Subsystem of Unconfirmed_Organism:___SEED_model (rprops/Ramlibacter--CW), a genome-scale metabolic model of an organism or community that the file does not name. It holds 35 reactions.

Boundary reactions, extracellular_0, both ways: L-alanylglycine; ala-L-Thr-L; PPi; H+; ala-L-glu-L; H2O; Cu2+; Cys-Gly; Gly-Met; ala-L-asp-L; Gly-Phe; Gly-Cys; Glucuronate; Gly-Gln; D-Galacturonate; Mg; K+; Phosphate; Gly-Tyr; fe3; Mn2+; 2-Oxoglutarate; Ala-Leu; gly-asp-L; gly-pro-L; Gly-Leu; O2; gly-glu-L; Ala-Gln; met-L-ala-L; gly-asn-L; Ala-His; L-Rhamnose; CO2.

Boundary reactions, cytosol_0, both ways: Biomass.